Pantothenate and CoA biosynthesis in Acidithiobacillus caldus
Subsystem of Acidithiobacillus_caldus_ac_classic_2_SEED_model (wupeng1998/Acidithiobacillus-Ameehan), a genome-scale metabolic model of Acidithiobacillus caldus. It holds 11 reactions and 9 genes.
The model file names no subsystems; reactions are grouped by the subsystem or pathway that their identifiers have in BiGG, VMH, KEGG or MetaCyc, so a group may be only a fragment of its pathway.

- CoA + apo-ACP <=> Adenosine 3-5-bisphosphate + ACP in the cytosol_0. CoA:apo-[acyl-carrier-protein] pantetheinephosphotransferase (EC 2.7.8.-, 2.7.8.7), encoded by fig|6666666.949559.peg.2279.
- ATP + PAN <=> ADP + H+ + 4-phosphopantothenate in the cytosol_0. ATP:pantothenate 4'-phosphotransferase (EC 2.7.1.33), encoded by fig|6666666.949559.peg.277.
- CTP + L-Cysteine + 4-phosphopantothenate => PPi + CMP + 2 H+ + (R)-4'-Phosphopantothenoyl-L-cysteine in the cytosol_0. 4 Phosphopantothenate L cysteine ligase (EC 6.3.2.5), encoded by fig|6666666.949559.peg.370.
- H+ + (R)-4'-Phosphopantothenoyl-L-cysteine => CO2 + Phosphopantetheine in the cytosol_0. N-[(R)-4'-Phosphopantothenoyl]-L-cysteine carboxy-lyase (EC 4.1.1.36), encoded by fig|6666666.949559.peg.370 and fig|6666666.949559.peg.370.
- ATP + Phosphopantetheine <=> PPi + Dephospho-CoA in the cytosol_0. ATP:pantetheine-4'-phosphate adenylyltransferase (EC 2.7.7.3), encoded by fig|6666666.949559.peg.1129.
- ATP + Dephospho-CoA => ADP + CoA + H+ in the cytosol_0. ATP:dephospho-CoA 3'-phosphotransferase (EC 2.7.1.24), encoded by fig|6666666.949559.peg.773.
- ATP + L-Cysteine + 4-phosphopantothenate => PPi + AMP + 2 H+ + (R)-4'-Phosphopantothenoyl-L-cysteine in the cytosol_0. 4 Phosphopantothenate L cysteine ligase (EC 6.3.2.5, 6.3.2.51), encoded by fig|6666666.949559.peg.370.
- NADP + Pantoate <=> NADPH + H+ + 2-Dehydropantoate in the cytosol_0. Pantoate NADP plus 2 oxidoreductase (EC 1.1.1.169), encoded by fig|6666666.949559.peg.1814.
- H2O + 3-Methyl-2-oxobutanoate + 5-10-Methylenetetrahydrofolate <=> Tetrahydrofolate + 2-Dehydropantoate in the cytosol_0. 5 10 Methylenetetrahydrofolate 3 methyl 2 oxobutanoate hydroxymethyltransferase (EC 2.1.2.11), encoded by fig|6666666.949559.peg.105 or fig|6666666.949559.peg.118.
- NADPH + H+ + ALCTT <=> NADP + 2,3-Dihydroxy-isovalerate in the cytosol_0. 2,3-Dihydroxy-3-methylbutanoate:NADP+ oxidoreductase (isomerizing) (EC 1.1.1.86), encoded by fig|6666666.949559.peg.1814 or fig|6666666.949559.peg.1814.
- 2,3-Dihydroxy-isovalerate => H2O + 3-Methyl-2-oxobutanoate in the cytosol_0. 2,3-Dihydroxy-3-methylbutanoate hydro-lyase (EC 4.2.1.9), encoded by fig|6666666.949559.peg.2206.